A KEGG organism pathway
Organism: Candidatus Phytoplasma asiaticum (Prokaryotes > Bacteria > Mycoplasmatota > Phytoplasma)
Projected from a reference pathway through KEGG orthologs, so not all of it need apply to this organism.
Only part of this genome's gene assignments is listed here.

[Reactions]
* Acetyl phosphate <=> Acetyl-CoA. Acetyl-CoA + Orthophosphate <=> CoA + Acetyl phosphate (R00230, EC 2.3.1.8). Catalysed by putative phosphotransacetylase: pduL (H7686_0002550).
* Pyruvate <=> Phosphoenolpyruvate. ATP + Pyruvate <=> ADP + Phosphoenolpyruvate (R00200, EC 2.7.1.40). Catalysed by pyruvate kinase: pyk (H7686_0002295).
* Pyruvate <=> Acetyl-CoA. Pyruvate + CoA + NAD+ <=> Acetyl-CoA + CO2 + NADH + H+ (R00209, EC 1.2.1.104). Catalysed by pyruvate dehydrogenase E1 component subunit alpha: pdhA (H7686_0002290); pyruvate dehydrogenase E1 component subunit beta: H7686_0002285; dihydrolipoyl dehydrogenase: lpdA (H7686_0002255).
* 2-Oxoglutarate <=> Succinyl-CoA. 2-Oxoglutarate + CoA + NAD+ <=> Succinyl-CoA + CO2 + NADH + H+ (R08549, EC 1.2.1.105). Catalysed by dihydrolipoyl dehydrogenase: lpdA.
* L-Glutamate <=> L-Glutamyl-tRNA(Glu). tRNA(Glu) + L-Glutamate + ATP <=> L-Glutamyl-tRNA(Glu) + Diphosphate + AMP (R05578, EC 6.1.1.17). Catalysed by glutamyl-tRNA synthetase: gltX (H7686_0000525).
* 3'-Phosphoadenylyl sulfate <=> Adenylyl sulfate. 3'-Phosphoadenylyl sulfate + H2O <=> Adenylyl sulfate + Orthophosphate (R00508, EC 3.1.3.7). Catalysed by bifunctional oligoribonuclease and PAP phosphatase NrnA: H7686_0000190.

The pathway described above: Microbial metabolism in diverse environments - Candidatus Phytoplasma asiaticum
KEGG pathway pphy01120
Class: Pathway map

[Modules complete in this genome]
* Phosphate acetyltransferase-acetate kinase pathway, acetyl-CoA => acetate (M00579)
